Porphyrin and chlorophyll metabolism in Maricaulis maris MCS10
Subsystem of KBase model GCF_000014745.1, a genome-scale metabolic model of Maricaulis maris MCS10. It holds 21 reactions and 13 genes.
The model file names no subsystems; reactions are grouped by the subsystem or pathway that their identifiers have in BiGG, VMH, KEGG or MetaCyc, so a group may be only a fragment of its pathway.

1. Uroporphyrinogen I carboxy-lyase (rxn03384_c0), EC 4.1.1.37
   4 H+ + UroporphyrinogenI ⇌ 4 CO2 + CoproporphyrinogenI  (cytosol)
   Genes: MMAR10_RS15310
   KEGG R04972

2. L-Glutamate:tRNA(Glu) ligase (AMP-forming) (rxn06937_c0), EC 6.1.1.17, 6.1.1.24
   ATP + L-Glutamate + tRNA-Glu → PPi + AMP + H+ + L-Glutamyl-tRNA-Glu  (cytosol)
   Genes: MMAR10_RS07250
   KEGG R05578

3. 5-aminolevulinate hydro-lyase (adding 5-aminolevulinate and cyclizing; porphobilinogen-forming) (rxn00029_c0), EC 4.2.1.24
   2 5-Aminolevulinate → 2 H2O + H+ + Porphobilinogen  (cytosol)
   Genes: MMAR10_RS08030
   KEGG R00036

4. porphobilinogen:(4-[2-carboxyethyl]-3-[carboxymethyl]pyrrol-2-yl)methyltransferase (hydrolysing) (rxn00060_c0), EC 2.5.1.61, 4.3.1.8
   H2O + 4 Porphobilinogen → 4 NH3 + Hydroxymethylbilane  (cytosol)
   Genes: MMAR10_RS00200
   KEGG R00084

5. Hydroxymethylbilane hydro-lyase(cyclizing) (rxn02264_c0), EC 4.2.1.75
   Hydroxymethylbilane ⇌ H2O + UroporphyrinogenIII  (cytosol)
   Genes: MMAR10_RS00205
   KEGG R03165

6. Uroporphyrinogen-III carboxy-lyase (rxn02288_c0), EC 4.1.1.37
   4 H+ + UroporphyrinogenIII ⇌ 4 CO2 + CoproporphyrinogenIII  (cytosol)
   Genes: MMAR10_RS15310
   KEGG R03197

7. coproporphyrinogen-III:S-adenosyl-L-methionine oxidoreductase(decarboxylating) (rxn04704_c0), EC 1.3.98.3, 1.3.99.22
   2 S-Adenosyl-L-methionine + CoproporphyrinogenIII ⇌ 2 CO2 + 2 L-Methionine + ProtoporphyrinogenIX + 2 5'-Deoxyadenosine  (cytosol)
   Genes: MMAR10_RS13640
   KEGG R06895

8. Coproporphyrinogen:oxygen oxidoreductase(decarboxylating) (rxn02303_c0), EC 1.3.3.3
   O2 + 2 H+ + CoproporphyrinogenIII ⇌ 2 H2O + 2 CO2 + ProtoporphyrinogenIX  (cytosol)
   Genes: MMAR10_RS03815
   KEGG R03220

9. Protoporphyrinogen-IX:oxygen oxidoreductase (rxn02304_c0), EC 1.3.3.4
   3 O2 + 2 ProtoporphyrinogenIX → 6 H2O + 2 Protoporphyrin  (cytosol)
   KEGG R03222

10. protoheme ferro-lyase (protoporphyrin-forming) (rxn00224_c0), EC 4.99.1.1
   Protoporphyrin + Fe2+ ⇌ Heme + 2 H+  (cytosol)
   Genes: MMAR10_RS15305
   KEGG R00310

11. protoheme IX farnesyltransferase (rxn08707_c0), EC 2.5.1.-
   H2O + Heme + Farnesyldiphosphate ⇌ PPi + H+ + hemeO  (cytosol)
   Genes: MMAR10_RS11580
   KEGG R07411

12. hydrogenobyrinic-acid-a,c-diamide:cobalt cobalt-ligase (ADP-forming) (rxn10476_c0), EC 6.6.1.2
   H2O + ATP + Co2+ + Hydrogenobyrinate diamide ⇌ ADP + Phosphate + 2 H+ + Cob(II)yrinate diamide  (cytosol)
   Genes: MMAR10_RS11820 or MMAR10_RS11855
   KEGG R05227

13. S-Adenosyl-L-methionine:uroporphyrin-III C-methyltransferase (rxn02056_c0), EC 4.99.1.4
   2 H+ + Siroheme ⇌ Sirohydrochlorin + Fe2+  (cytosol)
   Genes: MMAR10_RS01780
   KEGG R02864

14. Fe(II):oxygen oxidoreductase (rxn00056_c0), EC 1.16.3.1
   O2 + 4 H+ + 4 Fe2+ ⇌ 2 H2O + 4 fe3  (cytosol)
   Genes: MMAR10_RS11155
   KEGG R00078

15. Nicotinate-nucleotide:dimethylbenzimidazole phospho-D-ribosyltransferase (rxn02897_c0), EC 2.4.2.21
   Nicotinate ribonucleotide + Dimethylbenzimidazole → H+ + Niacin + alpha-Ribazole 5'-phosphate  (cytosol)
   KEGG R04148

16. alpha-ribazole 5-phosphate phosphatase (rxn03150_c0), EC 3.1.3.73
   H2O + alpha-Ribazole 5'-phosphate → Phosphate + alpha-Ribazole  (cytosol)
   KEGG R04594

17. Adenosylcobalamin 5'-phosphate synthase (rxn03538_c0), EC 2.7.8.26
   alpha-Ribazole + Adenosylcobinamide-GDP → H+ + GMP + Calomide  (cytosol)
   KEGG R05223

18. S-Adenosyl-L-methionine:uroporphyrin-III C-methyltransferase (rxn02774_c0), EC 1.3.1.76
   NAD + Precorrin 2 → NADH + 2 H+ + Sirohydrochlorin  (cytosol)
   KEGG R03947

19. ATP:cobinamide Cobeta-adenosyltransferase (rxn05029_c0), EC 2.5.1.17
   ATP + H+ + Cobinamide → Triphosphate + Adenosyl cobinamide  (cytosol)
   KEGG R07268

20. Adenosyl cobinamide kinase (rxn03536_c0), EC 2.7.1.156
   ATP + Adenosyl cobinamide → ADP + H+ + Adenosyl cobinamide phosphate  (cytosol)
   KEGG R05221

21. Adenosyl cobinamide phosphate guanyltransferase (rxn03537_c0), EC 2.7.7.62
   GTP + Adenosyl cobinamide phosphate → PPi + H+ + Adenosylcobinamide-GDP  (cytosol)
   KEGG R05222